Nucleotide Metabolism in an organism or community that the file does not name
Subsystem of lane121s003976_shovill (franciscozorrilla/soil_auxo), a genome-scale metabolic model of an organism or community that the file does not name. It holds 5 reactions and 4 genes.
The model file names no subsystems; reactions are grouped by the subsystem or pathway that their identifiers have in BiGG, VMH, KEGG or MetaCyc, so a group may be only a fragment of its pathway.

1. Adenylate kinase (Inorganic triphosphate) (ADK2), EC 2.7.4.3
   AMP + Inorganic triphosphate ⇌ ADP + Diphosphate  (cytosol)
   Genes: contig00031_21

2. CMP deaminase (CMPDAi), EC 3.5.4.12
   CMP + H2O + H+ → Ammonium + UMP  (cytosol)
   Genes: contig00029_35

3. CTP synthase  NH3 (CTPS1), EC 6.3.4.2
   ATP + Ammonium + UTP → ADP + CTP + 2 H+ + Phosphate  (cytosol)
   Genes: contig00023_12

4. 5-Methylcytosine aminohydrolase (MCSNAH), EC 3.5.4.1
   5-Methylcytosine + H2O + H+ → Ammonium + Thymine  (cytosol)
   Genes: contig00023_64

5. NAD kinase dTTP (NADKd)
   DTTP + NAD+ ⇌ DTDP + NADP+ + H+  (cytosol)